superpathway of pentose and pentitol degradation in an organism or community that the file does not name
Subsystem of Model Exported from COBRA Toolbox (FLAGlab/MetaPeNTACore), a genome-scale metabolic model of an organism or community that the file does not name. It holds 3 reactions and 6 genes.
The model file names no subsystems; reactions are grouped by the subsystem or pathway that their identifiers have in BiGG, VMH, KEGG or MetaCyc, so a group may be only a fragment of its pathway.

- NAD+ + glycolate <-> H+ + NADH + glyoxylate in the cytosol. Glycolate:NAD+ oxidoreductase (EC 1.1.1.26), encoded by G_PHVUL.005G002200 or G_PHVUL.007G019300. Rhea 18232; KEGG R00717.
- NADP+ + xylitol <-> H+ + NADPH + D-xylopyranose in the cytosol. Xylitol:NADP+ oxidoreductase (EC 1.1.1.21), encoded by G_PHVUL.008G091300. Rhea 27448; KEGG R01431.
- NADP+ + D-xylopyranose <-> H+ + NADPH + D-xylono-1,5-lactone in the cytosol. D-xylose:NADP+ 1-oxidoreductase (EC 1.1.1.179), encoded by G_PHVUL.004G087200 or G_PHVUL.004G134400 or G_PHVUL.004G087400. Rhea 22000; KEGG R01430.

Genes: G_PHVUL.005G002200, G_PHVUL.007G019300, G_PHVUL.004G087200, G_PHVUL.004G134400, G_PHVUL.004G087400, G_PHVUL.008G091300